Nucleotide metabolism - Cellulophaga lytica DSM 7489
KEGG pathway cly01232
Organism: Cellulophaga lytica DSM 7489 (Prokaryotes > Bacteria > Bacteroidota > Cellulophaga)
Derived from the reference map by orthology, which does not show that the pathway is active here.
Class: Pathway map

Deoxyribonucleotide biosynthesis, ADP/GDP/CDP/UDP => dATP/dGTP/dCTP/dUTP (module M00053, complete in this genome):
(1) ADP => dADP. dADP + Thioredoxin disulfide + H2O <=> Thioredoxin + ADP (R02017, EC 1.17.4.1). Catalysed by ribonucleoside-diphosphate reductase alpha chain: Celly_1670; ribonucleoside-diphosphate reductase beta chain: Celly_1671.
(2) dADP <=> dATP. ATP + dADP <=> ADP + dATP (R01137, EC 2.7.4.6). Catalysed by nucleoside-diphosphate kinase: Celly_0264.
(3) New starting compound: GDP => dGDP. dGDP + Thioredoxin disulfide + H2O <=> GDP + Thioredoxin (R02019, EC 1.17.4.1). Catalysed by ribonucleoside-diphosphate reductase alpha chain: Celly_1670; ribonucleoside-diphosphate reductase beta chain: Celly_1671.
(4) dGDP <=> dGTP. ATP + dGDP <=> ADP + dGTP (R01857, EC 2.7.4.6). Catalysed by nucleoside-diphosphate kinase: Celly_0264.
(5) New starting compound: CDP => dCDP. dCDP + Thioredoxin disulfide + H2O <=> Thioredoxin + CDP (R02024, EC 1.17.4.1). Catalysed by ribonucleoside-diphosphate reductase alpha chain: Celly_1670; ribonucleoside-diphosphate reductase beta chain: Celly_1671.
(6) dCDP <=> dCTP. ATP + dCDP <=> ADP + dCTP (R02326, EC 2.7.4.6). Catalysed by nucleoside-diphosphate kinase: Celly_0264.
(7) New starting compound: UDP <=> dUDP. dUDP + Thioredoxin disulfide + H2O <=> Thioredoxin + UDP (R02018, EC 1.17.4.1). Catalysed by ribonucleoside-diphosphate reductase alpha chain: Celly_1670; ribonucleoside-diphosphate reductase beta chain: Celly_1671.
(8) dUDP <=> dUTP. ATP + dUDP <=> ADP + dUTP (R02331, EC 2.7.4.6). Catalysed by nucleoside-diphosphate kinase: Celly_0264.

Guanine ribonucleotide biosynthesis, IMP => GDP,GTP (module M00050, complete in this genome):
(1) IMP => Xanthosine 5'-phosphate. IMP + NAD+ + H2O <=> Xanthosine 5'-phosphate + NADH + H+ (R01130, EC 1.1.1.205). Catalysed by IMP dehydrogenase: Celly_0114.
(2) Xanthosine 5'-phosphate => GMP. ATP + Xanthosine 5'-phosphate + Ammonia <=> AMP + Diphosphate + GMP (R01230, EC 6.3.5.2). Catalysed by GMP synthase (glutamine-hydrolysing): Celly_0225. Alternatively: ATP + Xanthosine 5'-phosphate + L-Glutamine + H2O <=> AMP + Diphosphate + GMP + L-Glutamate (R01231, EC 6.3.5.2). Catalysed by GMP synthase (glutamine-hydrolysing): Celly_0225.
(3) GMP <=> GDP. ATP + GMP <=> ADP + GDP (R00332, EC 2.7.4.8). Catalysed by guanylate kinase: Celly_1659.
(4) GDP <=> GTP. ATP + GDP <=> ADP + GTP (R00330, EC 2.7.4.6). Catalysed by nucleoside-diphosphate kinase: Celly_0264.

Pyrimidine ribonucleotide biosynthesis, UMP => UDP/UTP,CDP/CTP (module M00052, complete in this genome):
(1) UMP <=> UDP. ATP + UMP <=> ADP + UDP (R00158, EC 2.7.4.22). Catalysed by uridylate kinase: Celly_1837.
(2) UDP <=> UTP. ATP + UDP <=> ADP + UTP (R00156, EC 2.7.4.6). Catalysed by nucleoside-diphosphate kinase: Celly_0264.
(3) UTP => CTP. ATP + UTP + Ammonia <=> ADP + Orthophosphate + CTP (R00571, EC 6.3.4.2). Catalysed by CTP synthase: Celly_0220. Alternatively: ATP + UTP + L-Glutamine + H2O <=> ADP + Orthophosphate + CTP + L-Glutamate (R00573, EC 6.3.4.2). Catalysed by CTP synthase: Celly_0220.
(4) CTP <=> CDP. ATP + CDP <=> ADP + CTP (R00570, EC 2.7.4.6). Catalysed by nucleoside-diphosphate kinase: Celly_0264.

Adenine ribonucleotide biosynthesis, IMP => ADP,ATP (module M00049, complete in this genome):
(1) IMP => N6-(1,2-Dicarboxyethyl)-AMP. GTP + IMP + L-Aspartate <=> GDP + Orthophosphate + N6-(1,2-Dicarboxyethyl)-AMP (R01135, EC 6.3.4.4). Catalysed by adenylosuccinate synthase: Celly_0279.
(2) N6-(1,2-Dicarboxyethyl)-AMP => AMP. N6-(1,2-Dicarboxyethyl)-AMP <=> Fumarate + AMP (R01083, EC 4.3.2.2). Catalysed by adenylosuccinate lyase: Celly_0145.
(3) AMP <=> ADP. ATP + AMP <=> 2 ADP (R00127, EC 2.7.4.3). Catalysed by adenylate kinase: Celly_2113.
(4) ADP <=> ATP. ATP + NDP <=> ADP + Nucleoside triphosphate (R00331, EC 2.7.4.6). Catalysed by nucleoside-diphosphate kinase: Celly_0264.

Pyrimidine deoxyribonucleotide biosynthesis, UDP => dTTP (module M00938, partly present):
(1) UDP <=> dUDP. Reaction R02018 (Celly_1670, Celly_1671), as in step 7 of module M00053.
(2) dUDP <=> dUTP. Reaction R02331 (Celly_0264), as in step 8 of module M00053.
(3) dUTP => dUMP. dUTP + H2O <=> dUMP + Diphosphate (R02100, EC 3.6.1.23). Catalysed by dUTP diphosphatase: Celly_1396.
(4) dUMP => dTMP. dUMP + 5,10-Methylenetetrahydrofolate <=> Dihydrofolate + dTMP (R02101, EC 2.1.1.45). Catalysed by thymidylate synthase: Celly_1951.
(5) dTMP => dTDP. Reaction R02094. No gene is listed for this step.
(6) dTDP <=> dTTP. ATP + dTDP <=> ADP + dTTP (R02093, EC 2.7.4.6). Catalysed by nucleoside-diphosphate kinase: Celly_0264.

Guanine ribonucleotide degradation, GMP => Urate (module M00959, partly present):
(1) GMP => Guanosine. GMP + H2O <=> Guanosine + Orthophosphate (R01227, EC 3.1.3.5). Catalysed by 5'/3'-nucleotidase: Celly_0784.
(2) Guanosine <=> Guanine. Guanosine + Orthophosphate <=> Guanine + alpha-D-Ribose 1-phosphate (R02147, EC 2.4.2.1). Catalysed by purine-nucleoside phosphorylase: Celly_0806.
(3) Guanine => Xanthine. Guanine + H2O <=> Xanthine + Ammonia (R01676, EC 3.5.4.3). Catalysed by guanine deaminase: Celly_2898.
(4) Xanthine => Urate. Reaction R02103 or R02107. No gene is listed for this step.

Further reactions:
* IMP => Inosine. IMP + H2O <=> Inosine + Orthophosphate (R01126, EC 3.1.3.5). Catalysed by 5'/3'-nucleotidase: Celly_0784.
* AMP => Adenosine. AMP + H2O <=> Adenosine + Orthophosphate (R00183, EC 3.1.3.5). Catalysed by 5'/3'-nucleotidase: Celly_0784.
* Inosine <=> Hypoxanthine. Inosine + Orthophosphate <=> Hypoxanthine + alpha-D-Ribose 1-phosphate (R01863, EC 2.4.2.1). Catalysed by purine-nucleoside phosphorylase: Celly_0806.
* Adenine <=> AMP. AMP + Diphosphate <=> Adenine + 5-Phospho-alpha-D-ribose 1-diphosphate (R00190, EC 2.4.2.7). Catalysed by adenine phosphoribosyltransferase: Celly_2393.
* dGTP => Deoxyguanosine. dGTP + H2O <=> Deoxyguanosine + Triphosphate (R01856, EC 3.1.5.1). Catalysed by dGTPase: Celly_1651.
* dGMP => Deoxyguanosine. dGMP + H2O <=> Deoxyguanosine + Orthophosphate (R01968, EC 3.1.3.5). Catalysed by 5'/3'-nucleotidase: Celly_0784.
* Deoxyguanosine <=> Guanine. Deoxyguanosine + Orthophosphate <=> Guanine + 2-Deoxy-D-ribose 1-phosphate (R01969, EC 2.4.2.1). Catalysed by purine-nucleoside phosphorylase: Celly_0806.
* dGMP <=> dGDP. ATP + dGMP <=> ADP + dGDP (R02090, EC 2.7.4.8). Catalysed by guanylate kinase: Celly_1659.
* Uracil => UMP. UMP + Diphosphate <=> Uracil + 5-Phospho-alpha-D-ribose 1-diphosphate (R00966, EC 2.4.2.9). Catalysed by pyrimidine operon attenuation protein / uracil phosphoribosyltransferase: Celly_0177, Celly_0403.
* UMP => Uridine. UMP + H2O <=> Uridine + Orthophosphate (R00963, EC 3.1.3.5). Catalysed by 5'/3'-nucleotidase: Celly_0784.
* Uridine => UMP. ATP + Uridine <=> ADP + UMP (R00964, EC 2.7.1.48). Catalysed by uridine kinase: Celly_0243.
* Uridine => UMP. GTP + Uridine <=> GDP + UMP (R00968, EC 2.7.1.48). Catalysed by uridine kinase: Celly_0243.
* Uridine <=> Uracil. Uridine + Orthophosphate <=> Uracil + alpha-D-Ribose 1-phosphate (R01876, EC 2.4.2.3). Catalysed by uridine phosphorylase: Celly_2926.
* CMP => Cytidine. CMP + H2O <=> Cytidine + Orthophosphate (R00511, EC 3.1.3.5). Catalysed by 5'/3'-nucleotidase: Celly_0784.
* Cytidine => CMP. ATP + Cytidine <=> ADP + CMP (R00513, EC 2.7.1.48). Catalysed by uridine kinase: Celly_0243.
* CMP <=> CDP. ATP + CMP <=> ADP + CDP (R00512, EC 2.7.4.25). Catalysed by CMP/dCMP kinase: Celly_0180.
* Cytidine => CMP. GTP + Cytidine <=> GDP + CMP (R00517, EC 2.7.1.48). Catalysed by uridine kinase: Celly_0243.
* Cytidine => Uridine. Cytidine + H2O <=> Uridine + Ammonia (R01878, EC 3.5.4.5). Catalysed by cytidine deaminase: Celly_2070.
* dCMP => dUMP. dCMP + H2O <=> dUMP + Ammonia (R01663, EC 3.5.4.12). Catalysed by dCMP deaminase: Celly_1597.
* dUMP => Deoxyuridine. dUMP + H2O <=> Deoxyuridine + Orthophosphate (R02102, EC 3.1.3.5). Catalysed by 5'/3'-nucleotidase: Celly_0784.
* Deoxyuridine => dUMP. ATP + Deoxyuridine <=> ADP + dUMP (R02099, EC 2.7.1.21). Catalysed by thymidine kinase: Celly_1184.
* dCMP => Deoxycytidine. dCMP + H2O <=> Deoxycytidine + Orthophosphate (R01664, EC 3.1.3.5). Catalysed by 5'/3'-nucleotidase: Celly_0784.
* Deoxycytidine => dCMP. ATP + Deoxycytidine <=> ADP + dCMP (R01666, EC 2.7.1.74). Catalysed by deoxyadenosine/deoxycytidine kinase: Celly_1960.
* dCMP <=> dCDP. ATP + dCMP <=> ADP + dCDP (R01665, EC 2.7.4.25). Catalysed by CMP/dCMP kinase: Celly_0180.
* Deoxycytidine => Deoxyuridine. Deoxycytidine + H2O <=> Deoxyuridine + Ammonia (R02485, EC 3.5.4.5). Catalysed by cytidine deaminase: Celly_2070.
* dTMP => Thymidine. dTMP + H2O <=> Thymidine + Orthophosphate (R01569, EC 3.1.3.5). Catalysed by 5'/3'-nucleotidase: Celly_0784.
* Thymidine => dTMP. ATP + Thymidine <=> ADP + dTMP (R01567, EC 2.7.1.21). Catalysed by thymidine kinase: Celly_1184.
* dTTP => dTMP. dTTP + H2O <=> dTMP + Diphosphate (R11323, EC 3.6.1.-). Catalysed by nucleoside triphosphate pyrophosphatase: Celly_3152.
* Adenosine <=> Adenine. Adenosine + Orthophosphate <=> Adenine + alpha-D-Ribose 1-phosphate (R01561, EC 2.4.2.1). Catalysed by purine-nucleoside phosphorylase: Celly_0806.
* Xanthosine 5'-phosphate => Xanthosine. Xanthosine 5'-phosphate + H2O <=> Xanthosine + Orthophosphate (R02719, EC 3.1.3.5). Catalysed by 5'/3'-nucleotidase: Celly_0784.
* Xanthosine <=> Xanthine. Xanthosine + Orthophosphate <=> Xanthine + alpha-D-Ribose 1-phosphate (R02297, EC 2.4.2.1). Catalysed by purine-nucleoside phosphorylase: Celly_0806.
* UTP => UMP. UTP + H2O <=> UMP + Diphosphate (R00662, EC 3.6.1.-). Catalysed by nucleoside triphosphate pyrophosphatase: Celly_3152.
* CTP => CMP. CTP + H2O <=> CMP + Diphosphate (R00515, EC 3.6.1.-). Catalysed by nucleoside triphosphate pyrophosphatase: Celly_3152.
* XTP => Xanthosine 5'-phosphate. XTP + H2O <=> Xanthosine 5'-phosphate + Diphosphate (R02720, EC 3.6.1.66). Catalysed by XTP/dITP diphosphohydrolase: Celly_0322.
* dIDP <=> dITP. ATP + dIDP <=> ADP + dITP (R03530, EC 2.7.4.6). Catalysed by nucleoside-diphosphate kinase: Celly_0264.
* dITP => 2'-Deoxyinosine 5'-phosphate. dITP + H2O <=> 2'-Deoxyinosine 5'-phosphate + Diphosphate (R03531, EC 3.6.1.66). Catalysed by XTP/dITP diphosphohydrolase: Celly_0322.
* 2'-Deoxyinosine 5'-phosphate => Deoxyinosine. 2'-Deoxyinosine 5'-phosphate + H2O <=> Deoxyinosine + Orthophosphate (R12958, EC 3.1.3.5). Catalysed by 5'/3'-nucleotidase: Celly_0784.
* Deoxyinosine <=> Hypoxanthine. Deoxyinosine + Orthophosphate <=> Hypoxanthine + 2-Deoxy-D-ribose 1-phosphate (R02748, EC 2.4.2.1). Catalysed by purine-nucleoside phosphorylase: Celly_0806.
* IDP <=> ITP. ATP + IDP <=> ADP + ITP (R00722, EC 2.7.4.6). Catalysed by nucleoside-diphosphate kinase: Celly_0264.
* dAMP <=> dADP. ATP + dAMP <=> ADP + dADP (R01547, EC 2.7.4.3). Catalysed by adenylate kinase: Celly_2113.
* dAMP => Deoxyadenosine. dAMP + H2O <=> Deoxyadenosine + Orthophosphate (R02088, EC 3.1.3.5). Catalysed by 5'/3'-nucleotidase: Celly_0784.
* Deoxyadenosine => dAMP. ATP + Deoxyadenosine <=> ADP + dAMP (R02089, EC 2.7.1.76). Catalysed by deoxyadenosine/deoxycytidine kinase: Celly_1960.
* Deoxyadenosine <=> Adenine. Deoxyadenosine + Orthophosphate <=> Adenine + 2-Deoxy-D-ribose 1-phosphate (R02557, EC 2.4.2.1). Catalysed by purine-nucleoside phosphorylase: Celly_0806.

Modules complete in this genome:
* Adenine ribonucleotide biosynthesis, IMP => ADP,ATP (M00049)
* Guanine ribonucleotide biosynthesis, IMP => GDP,GTP (M00050)
* Pyrimidine ribonucleotide biosynthesis, UMP => UDP/UTP,CDP/CTP (M00052)
* Deoxyribonucleotide biosynthesis, ADP/GDP/CDP/UDP => dATP/dGTP/dCTP/dUTP (M00053)
